Tyrosine metabolism in Enterococcus faecalis TX1341
Subsystem of AGORA2 Enterococcus faecalis TX1341, a genome-scale metabolic model of Enterococcus faecalis TX1341, version 2.01. It holds 7 reactions and 14 genes.

1. 3, 4-Dihydroxyphenylethyleneglycol:NAD+ Oxidoreductase, EC 1.1.1.1
   3,4-Dihydroxymandelaldehyde + proton + Nicotinamide adenine dinucleotide - reduced ⇌ 3,4-Dihydroxyphenylethyleneglycol + Nicotinamide adenine dinucleotide  (cytosol)
   Genes: HMPREF9517_RS13385 or HMPREF9517_RS05545 or WP_002410646.1 or WP_002410171.1 or HMPREF9517_RS10605

2. 3-Hydroxy-L-Tyrosine Carboxy-Lyase, EC 4.1.1.28
   L-dopa + proton → Carbon dioxide + Dopamine  (cytosol)
   Genes: 749514.3.2413.peg

3. prephenate dehydrogenase, EC 1.3.1.12
   Nicotinamide adenine dinucleotide + Prephenate → 3-(4-hydroxyphenyl)pyruvate + Carbon dioxide + Nicotinamide adenine dinucleotide - reduced  (cytosol)
   Genes: 749514.3.446_15.peg

4. Tyrosine Transaminase, EC 2.6.1.1, 2.6.1.5, 2.6.1.57, 2.6.1.9
   2-Oxoglutarate + L-tyrosine ⇌ 3-(4-hydroxyphenyl)pyruvate + L-glutamate  (cytosol)
   Genes: 749514.3.1115_21.peg or 749514.3.1377_21.peg or 749514.3.2814_21.peg

5. PrephenateNADP+ oxidoreductase(decarboxylating), EC 1.3.1.13
   Nicotinamide adenine dinucleotide phosphate + Prephenate → 3-(4-hydroxyphenyl)pyruvate + Carbon dioxide + Nicotinamide adenine dinucleotide phosphate - reduced  (cytosol)
   Genes: WP_002410193.1 or HMPREF9517_RS05870

6. ATP:[protein]-L-tyrosine O-phosphotransferase (receptor-type)
   ATP + proton + Protein tyrosine ⇌ Protein Tyrosine Phosphate + ADP  (cytosol)
   Genes: WP_002410576.1 or WP_029737300.1

7. L-Tyrosine Carboxy-Lyase, EC 4.1.1.25, 4.1.1.28
   proton + L-tyrosine → Carbon dioxide + Tyramine  (cytosol)
   Genes: 749514.3.2413.peg

Genes: HMPREF9517_RS13385, HMPREF9517_RS05545, WP_002410646.1, WP_002410171.1, HMPREF9517_RS10605, 749514.3.2413.peg, 749514.3.446_15.peg, WP_002410193.1, HMPREF9517_RS05870, WP_002410576.1, WP_029737300.1, 749514.3.1115_21.peg, 749514.3.1377_21.peg, 749514.3.2814_21.peg